Unassigned in Neisseria flavescens SK114
Subsystem of AGORA 1.03 Neisseria flavescens SK114, a genome-scale metabolic model of Neisseria flavescens SK114. It holds 3 reactions and 2 genes.

1. D-Glyceraldehyde:NAD+ Oxidoreductase Ec:1.2.1.3 (r0392)
   D-Glyceraldehyde + H2O + NAD+ ⇌ D-glycerate + 2 H+ + NADH  (cytosol)
   Genes: g.2606.peg.535

2. Isocitrate:NADP+ Oxidoreductase (Decarboxylating) Ec:1.1.1.42 (r0422)
   Isocitrate + NADP+ ⇌ oxalatosuccinate(3-) + H+ + NADPH  (cytosol)
   Genes: g.2606.peg.677

3. Oxalosuccinate:NADP+ Oxidoreductase (Decarboxylating) Ec:1.1.1.42 (r0082)
   oxalatosuccinate(3-) + H+ → 2-Oxoglutarate + CO2  (cytosol)
   Genes: g.2606.peg.677

Genes: g.2606.peg.677, g.2606.peg.535